Lipoprotein lipase (gene LPL, UniProt P06858, HMDBP00310, locus 8p22); also called LPL (part 10 of 29)

Organism: Homo sapiens

Associated metabolites
TG(22:0/20:2n6/24:1(15Z)); TG(22:0/20:2n6/18:2(9Z,12Z)); TG(22:0/20:2n6/18:3(6Z,9Z,12Z)); TG(22:0/20:2n6/20:2n6); TG(22:0/20:2n6/20:3n6); TG(22:0/20:2n6/20:4(5Z,8Z,11Z,14Z)); TG(22:0/20:2n6/22:2(13Z,16Z)); TG(22:0/20:2n6/22:4(7Z,10Z,13Z,16Z)); TG(22:0/20:2n6/22:5(4Z,7Z,10Z,13Z,16Z)); TG(22:0/20:2n6/18:3(9Z,12Z,15Z)); TG(22:0/20:2n6/18:4(6Z,9Z,12Z,15Z)); TG(22:0/20:2n6/20:4(8Z,11Z,14Z,17Z)); TG(22:0/20:2n6/20:5(5Z,8Z,11Z,14Z,17Z)); TG(22:0/20:2n6/22:5(7Z,10Z,13Z,16Z,19Z)); TG(22:0/20:2n6/22:6(4Z,7Z,10Z,13Z,16Z,19Z)); TG(22:0/20:2n6/O-18:0); TG(22:0/20:3n6/22:0); TG(22:0/20:3n6/24:0); TG(22:0/20:3n6/14:1(9Z)); TG(22:0/20:3n6/16:1(9Z)); TG(22:0/20:3n6/18:1(11Z)); TG(22:0/20:3n6/18:1(9Z)); TG(22:0/20:3n6/20:1(11Z)); TG(22:0/20:3n6/20:3(5Z,8Z,11Z)); TG(22:0/20:3n6/22:1(13Z)); TG(22:0/20:3n6/24:1(15Z)); TG(22:0/20:3n6/18:2(9Z,12Z)); TG(22:0/20:3n6/18:3(6Z,9Z,12Z)); TG(22:0/20:3n6/20:2n6); TG(22:0/20:3n6/20:3n6); TG(22:0/20:3n6/20:4(5Z,8Z,11Z,14Z)); TG(22:0/20:3n6/22:2(13Z,16Z)); TG(22:0/20:3n6/22:4(7Z,10Z,13Z,16Z)); TG(22:0/20:3n6/22:5(4Z,7Z,10Z,13Z,16Z)); TG(22:0/20:3n6/18:3(9Z,12Z,15Z)); TG(22:0/20:3n6/18:4(6Z,9Z,12Z,15Z)); TG(22:0/20:3n6/20:4(8Z,11Z,14Z,17Z)); TG(22:0/20:3n6/20:5(5Z,8Z,11Z,14Z,17Z)); TG(22:0/20:3n6/22:5(7Z,10Z,13Z,16Z,19Z)); TG(22:0/20:3n6/22:6(4Z,7Z,10Z,13Z,16Z,19Z)); TG(22:0/20:3n6/O-18:0); TG(22:0/20:4(5Z,8Z,11Z,14Z)/22:0); TG(22:0/20:4(5Z,8Z,11Z,14Z)/24:0); TG(22:0/20:4(5Z,8Z,11Z,14Z)/14:1(9Z)); TG(22:0/20:4(5Z,8Z,11Z,14Z)/16:1(9Z)); TG(22:0/20:4(5Z,8Z,11Z,14Z)/18:1(11Z)); TG(22:0/20:4(5Z,8Z,11Z,14Z)/18:1(9Z)); TG(22:0/20:4(5Z,8Z,11Z,14Z)/20:1(11Z)); TG(22:0/20:4(5Z,8Z,11Z,14Z)/20:3(5Z,8Z,11Z)); TG(22:0/20:4(5Z,8Z,11Z,14Z)/22:1(13Z)); TG(22:0/20:4(5Z,8Z,11Z,14Z)/24:1(15Z)); TG(22:0/20:4(5Z,8Z,11Z,14Z)/18:2(9Z,12Z)); TG(22:0/20:4(5Z,8Z,11Z,14Z)/18:3(6Z,9Z,12Z)); TG(22:0/20:4(5Z,8Z,11Z,14Z)/20:2n6); TG(22:0/20:4(5Z,8Z,11Z,14Z)/20:3n6); TG(22:0/20:4(5Z,8Z,11Z,14Z)/20:4(5Z,8Z,11Z,14Z)); TG(22:0/20:4(5Z,8Z,11Z,14Z)/22:2(13Z,16Z)); TG(22:0/20:4(5Z,8Z,11Z,14Z)/22:4(7Z,10Z,13Z,16Z)); TG(22:0/20:4(5Z,8Z,11Z,14Z)/22:5(4Z,7Z,10Z,13Z,16Z)); TG(22:0/20:4(5Z,8Z,11Z,14Z)/18:3(9Z,12Z,15Z)); TG(22:0/20:4(5Z,8Z,11Z,14Z)/18:4(6Z,9Z,12Z,15Z)); TG(22:0/20:4(5Z,8Z,11Z,14Z)/20:4(8Z,11Z,14Z,17Z)); TG(22:0/20:4(5Z,8Z,11Z,14Z)/20:5(5Z,8Z,11Z,14Z,17Z)); TG(22:0/20:4(5Z,8Z,11Z,14Z)/22:5(7Z,10Z,13Z,16Z,19Z)); TG(22:0/20:4(5Z,8Z,11Z,14Z)/22:6(4Z,7Z,10Z,13Z,16Z,19Z)); TG(22:0/20:4(5Z,8Z,11Z,14Z)/O-18:0); TG(22:0/22:2(13Z,16Z)/22:0); TG(22:0/22:2(13Z,16Z)/24:0); TG(22:0/22:2(13Z,16Z)/14:1(9Z)); TG(22:0/22:2(13Z,16Z)/16:1(9Z)); TG(22:0/22:2(13Z,16Z)/18:1(11Z)); TG(22:0/22:2(13Z,16Z)/18:1(9Z)); TG(22:0/22:2(13Z,16Z)/20:1(11Z)); TG(22:0/22:2(13Z,16Z)/20:3(5Z,8Z,11Z)); TG(22:0/22:2(13Z,16Z)/22:1(13Z)); TG(22:0/22:2(13Z,16Z)/24:1(15Z)); TG(22:0/22:2(13Z,16Z)/18:2(9Z,12Z)); TG(22:0/22:2(13Z,16Z)/18:3(6Z,9Z,12Z)); TG(22:0/22:2(13Z,16Z)/20:2n6); TG(22:0/22:2(13Z,16Z)/20:3n6); TG(22:0/22:2(13Z,16Z)/20:4(5Z,8Z,11Z,14Z)); TG(22:0/22:2(13Z,16Z)/22:2(13Z,16Z)); TG(22:0/22:2(13Z,16Z)/22:4(7Z,10Z,13Z,16Z)); TG(22:0/22:2(13Z,16Z)/22:5(4Z,7Z,10Z,13Z,16Z)); TG(22:0/22:2(13Z,16Z)/18:3(9Z,12Z,15Z)); TG(22:0/22:2(13Z,16Z)/18:4(6Z,9Z,12Z,15Z)); TG(22:0/22:2(13Z,16Z)/20:4(8Z,11Z,14Z,17Z)); TG(22:0/22:2(13Z,16Z)/20:5(5Z,8Z,11Z,14Z,17Z)); TG(22:0/22:2(13Z,16Z)/22:5(7Z,10Z,13Z,16Z,19Z)); TG(22:0/22:2(13Z,16Z)/22:6(4Z,7Z,10Z,13Z,16Z,19Z)); TG(22:0/22:2(13Z,16Z)/O-18:0); TG(22:0/22:4(7Z,10Z,13Z,16Z)/22:0); TG(22:0/22:4(7Z,10Z,13Z,16Z)/24:0); TG(22:0/22:4(7Z,10Z,13Z,16Z)/14:1(9Z)); TG(22:0/22:4(7Z,10Z,13Z,16Z)/16:1(9Z)); TG(22:0/22:4(7Z,10Z,13Z,16Z)/18:1(11Z)); TG(22:0/22:4(7Z,10Z,13Z,16Z)/18:1(9Z)); TG(22:0/22:4(7Z,10Z,13Z,16Z)/20:1(11Z)); TG(22:0/22:4(7Z,10Z,13Z,16Z)/20:3(5Z,8Z,11Z)); TG(22:0/22:4(7Z,10Z,13Z,16Z)/22:1(13Z)); TG(22:0/22:4(7Z,10Z,13Z,16Z)/24:1(15Z)); TG(22:0/22:4(7Z,10Z,13Z,16Z)/18:2(9Z,12Z)); TG(22:0/22:4(7Z,10Z,13Z,16Z)/18:3(6Z,9Z,12Z)); TG(22:0/22:4(7Z,10Z,13Z,16Z)/20:2n6); TG(22:0/22:4(7Z,10Z,13Z,16Z)/20:3n6); TG(22:0/22:4(7Z,10Z,13Z,16Z)/20:4(5Z,8Z,11Z,14Z)); TG(22:0/22:4(7Z,10Z,13Z,16Z)/22:2(13Z,16Z)); TG(22:0/22:4(7Z,10Z,13Z,16Z)/22:4(7Z,10Z,13Z,16Z)); TG(22:0/22:4(7Z,10Z,13Z,16Z)/22:5(4Z,7Z,10Z,13Z,16Z)); TG(22:0/22:4(7Z,10Z,13Z,16Z)/18:3(9Z,12Z,15Z)); TG(22:0/22:4(7Z,10Z,13Z,16Z)/18:4(6Z,9Z,12Z,15Z)); TG(22:0/22:4(7Z,10Z,13Z,16Z)/20:4(8Z,11Z,14Z,17Z)); TG(22:0/22:4(7Z,10Z,13Z,16Z)/20:5(5Z,8Z,11Z,14Z,17Z)); TG(22:0/22:4(7Z,10Z,13Z,16Z)/22:5(7Z,10Z,13Z,16Z,19Z)); TG(22:0/22:4(7Z,10Z,13Z,16Z)/22:6(4Z,7Z,10Z,13Z,16Z,19Z)); TG(22:0/22:4(7Z,10Z,13Z,16Z)/O-18:0); TG(22:0/22:5(4Z,7Z,10Z,13Z,16Z)/22:0); TG(22:0/22:5(4Z,7Z,10Z,13Z,16Z)/24:0); TG(22:0/22:5(4Z,7Z,10Z,13Z,16Z)/14:1(9Z)); TG(22:0/22:5(4Z,7Z,10Z,13Z,16Z)/16:1(9Z)); TG(22:0/22:5(4Z,7Z,10Z,13Z,16Z)/18:1(11Z)); TG(22:0/22:5(4Z,7Z,10Z,13Z,16Z)/18:1(9Z)); TG(22:0/22:5(4Z,7Z,10Z,13Z,16Z)/20:1(11Z)); TG(22:0/22:5(4Z,7Z,10Z,13Z,16Z)/20:3(5Z,8Z,11Z)); TG(22:0/22:5(4Z,7Z,10Z,13Z,16Z)/22:1(13Z)); TG(22:0/22:5(4Z,7Z,10Z,13Z,16Z)/24:1(15Z)); TG(22:0/22:5(4Z,7Z,10Z,13Z,16Z)/18:2(9Z,12Z)); TG(22:0/22:5(4Z,7Z,10Z,13Z,16Z)/18:3(6Z,9Z,12Z)); TG(22:0/22:5(4Z,7Z,10Z,13Z,16Z)/20:2n6); TG(22:0/22:5(4Z,7Z,10Z,13Z,16Z)/20:3n6); TG(22:0/22:5(4Z,7Z,10Z,13Z,16Z)/20:4(5Z,8Z,11Z,14Z)); TG(22:0/22:5(4Z,7Z,10Z,13Z,16Z)/22:2(13Z,16Z)); TG(22:0/22:5(4Z,7Z,10Z,13Z,16Z)/22:4(7Z,10Z,13Z,16Z)); TG(22:0/22:5(4Z,7Z,10Z,13Z,16Z)/22:5(4Z,7Z,10Z,13Z,16Z)); TG(22:0/22:5(4Z,7Z,10Z,13Z,16Z)/18:3(9Z,12Z,15Z)); TG(22:0/22:5(4Z,7Z,10Z,13Z,16Z)/18:4(6Z,9Z,12Z,15Z)); TG(22:0/22:5(4Z,7Z,10Z,13Z,16Z)/20:4(8Z,11Z,14Z,17Z)); TG(22:0/22:5(4Z,7Z,10Z,13Z,16Z)/20:5(5Z,8Z,11Z,14Z,17Z)); TG(22:0/22:5(4Z,7Z,10Z,13Z,16Z)/22:5(7Z,10Z,13Z,16Z,19Z)); TG(22:0/22:5(4Z,7Z,10Z,13Z,16Z)/22:6(4Z,7Z,10Z,13Z,16Z,19Z)); TG(22:0/22:5(4Z,7Z,10Z,13Z,16Z)/O-18:0); TG(22:0/18:3(9Z,12Z,15Z)/22:0); TG(22:0/18:3(9Z,12Z,15Z)/24:0); TG(22:0/18:3(9Z,12Z,15Z)/14:1(9Z)); TG(22:0/18:3(9Z,12Z,15Z)/16:1(9Z)); TG(22:0/18:3(9Z,12Z,15Z)/18:1(11Z)); TG(22:0/18:3(9Z,12Z,15Z)/18:1(9Z)); TG(22:0/18:3(9Z,12Z,15Z)/20:1(11Z)); TG(22:0/18:3(9Z,12Z,15Z)/20:3(5Z,8Z,11Z)); TG(22:0/18:3(9Z,12Z,15Z)/22:1(13Z)); TG(22:0/18:3(9Z,12Z,15Z)/24:1(15Z)); TG(22:0/18:3(9Z,12Z,15Z)/18:2(9Z,12Z)); TG(22:0/18:3(9Z,12Z,15Z)/18:3(6Z,9Z,12Z)); TG(22:0/18:3(9Z,12Z,15Z)/20:2n6); TG(22:0/18:3(9Z,12Z,15Z)/20:3n6); TG(22:0/18:3(9Z,12Z,15Z)/20:4(5Z,8Z,11Z,14Z)); TG(22:0/18:3(9Z,12Z,15Z)/22:2(13Z,16Z)); TG(22:0/18:3(9Z,12Z,15Z)/22:4(7Z,10Z,13Z,16Z)); TG(22:0/18:3(9Z,12Z,15Z)/22:5(4Z,7Z,10Z,13Z,16Z)); TG(22:0/18:3(9Z,12Z,15Z)/18:3(9Z,12Z,15Z)); TG(22:0/18:3(9Z,12Z,15Z)/18:4(6Z,9Z,12Z,15Z)); TG(22:0/18:3(9Z,12Z,15Z)/20:4(8Z,11Z,14Z,17Z)); TG(22:0/18:3(9Z,12Z,15Z)/20:5(5Z,8Z,11Z,14Z,17Z)); TG(22:0/18:3(9Z,12Z,15Z)/22:5(7Z,10Z,13Z,16Z,19Z)); TG(22:0/18:3(9Z,12Z,15Z)/22:6(4Z,7Z,10Z,13Z,16Z,19Z)); TG(22:0/18:3(9Z,12Z,15Z)/O-18:0); TG(22:0/18:4(6Z,9Z,12Z,15Z)/22:0); TG(22:0/18:4(6Z,9Z,12Z,15Z)/24:0); TG(22:0/18:4(6Z,9Z,12Z,15Z)/14:1(9Z)); TG(22:0/18:4(6Z,9Z,12Z,15Z)/16:1(9Z)); TG(22:0/18:4(6Z,9Z,12Z,15Z)/18:1(11Z)); TG(22:0/18:4(6Z,9Z,12Z,15Z)/18:1(9Z)); TG(22:0/18:4(6Z,9Z,12Z,15Z)/20:1(11Z)); TG(22:0/18:4(6Z,9Z,12Z,15Z)/20:3(5Z,8Z,11Z)); TG(22:0/18:4(6Z,9Z,12Z,15Z)/22:1(13Z)); TG(22:0/18:4(6Z,9Z,12Z,15Z)/24:1(15Z)); TG(22:0/18:4(6Z,9Z,12Z,15Z)/18:2(9Z,12Z)); TG(22:0/18:4(6Z,9Z,12Z,15Z)/18:3(6Z,9Z,12Z)); TG(22:0/18:4(6Z,9Z,12Z,15Z)/20:2n6); TG(22:0/18:4(6Z,9Z,12Z,15Z)/20:3n6); TG(22:0/18:4(6Z,9Z,12Z,15Z)/20:4(5Z,8Z,11Z,14Z)); TG(22:0/18:4(6Z,9Z,12Z,15Z)/22:2(13Z,16Z)); TG(22:0/18:4(6Z,9Z,12Z,15Z)/22:4(7Z,10Z,13Z,16Z)); TG(22:0/18:4(6Z,9Z,12Z,15Z)/22:5(4Z,7Z,10Z,13Z,16Z)); TG(22:0/18:4(6Z,9Z,12Z,15Z)/18:3(9Z,12Z,15Z)); TG(22:0/18:4(6Z,9Z,12Z,15Z)/18:4(6Z,9Z,12Z,15Z)); TG(22:0/18:4(6Z,9Z,12Z,15Z)/20:4(8Z,11Z,14Z,17Z)); TG(22:0/18:4(6Z,9Z,12Z,15Z)/20:5(5Z,8Z,11Z,14Z,17Z)); TG(22:0/18:4(6Z,9Z,12Z,15Z)/22:5(7Z,10Z,13Z,16Z,19Z)); TG(22:0/18:4(6Z,9Z,12Z,15Z)/22:6(4Z,7Z,10Z,13Z,16Z,19Z)); TG(22:0/18:4(6Z,9Z,12Z,15Z)/O-18:0); TG(22:0/20:4(8Z,11Z,14Z,17Z)/22:0); TG(22:0/20:4(8Z,11Z,14Z,17Z)/24:0); TG(22:0/20:4(8Z,11Z,14Z,17Z)/14:1(9Z)); TG(22:0/20:4(8Z,11Z,14Z,17Z)/16:1(9Z)); TG(22:0/20:4(8Z,11Z,14Z,17Z)/18:1(11Z)); TG(22:0/20:4(8Z,11Z,14Z,17Z)/18:1(9Z)); TG(22:0/20:4(8Z,11Z,14Z,17Z)/20:1(11Z)); TG(22:0/20:4(8Z,11Z,14Z,17Z)/20:3(5Z,8Z,11Z)); TG(22:0/20:4(8Z,11Z,14Z,17Z)/22:1(13Z)); TG(22:0/20:4(8Z,11Z,14Z,17Z)/24:1(15Z)); TG(22:0/20:4(8Z,11Z,14Z,17Z)/18:2(9Z,12Z)); TG(22:0/20:4(8Z,11Z,14Z,17Z)/18:3(6Z,9Z,12Z)); TG(22:0/20:4(8Z,11Z,14Z,17Z)/20:2n6); TG(22:0/20:4(8Z,11Z,14Z,17Z)/20:3n6); TG(22:0/20:4(8Z,11Z,14Z,17Z)/20:4(5Z,8Z,11Z,14Z)); TG(22:0/20:4(8Z,11Z,14Z,17Z)/22:2(13Z,16Z)); TG(22:0/20:4(8Z,11Z,14Z,17Z)/22:4(7Z,10Z,13Z,16Z)); TG(22:0/20:4(8Z,11Z,14Z,17Z)/22:5(4Z,7Z,10Z,13Z,16Z)); TG(22:0/20:4(8Z,11Z,14Z,17Z)/18:3(9Z,12Z,15Z)); TG(22:0/20:4(8Z,11Z,14Z,17Z)/18:4(6Z,9Z,12Z,15Z)); TG(22:0/20:4(8Z,11Z,14Z,17Z)/20:4(8Z,11Z,14Z,17Z)); TG(22:0/20:4(8Z,11Z,14Z,17Z)/20:5(5Z,8Z,11Z,14Z,17Z)); TG(22:0/20:4(8Z,11Z,14Z,17Z)/22:5(7Z,10Z,13Z,16Z,19Z)); TG(22:0/20:4(8Z,11Z,14Z,17Z)/22:6(4Z,7Z,10Z,13Z,16Z,19Z)); TG(22:0/20:4(8Z,11Z,14Z,17Z)/O-18:0); TG(22:0/20:5(5Z,8Z,11Z,14Z,17Z)/22:0); TG(22:0/20:5(5Z,8Z,11Z,14Z,17Z)/24:0); TG(22:0/20:5(5Z,8Z,11Z,14Z,17Z)/14:1(9Z)); TG(22:0/20:5(5Z,8Z,11Z,14Z,17Z)/16:1(9Z)); TG(22:0/20:5(5Z,8Z,11Z,14Z,17Z)/18:1(11Z)); TG(22:0/20:5(5Z,8Z,11Z,14Z,17Z)/18:1(9Z)); TG(22:0/20:5(5Z,8Z,11Z,14Z,17Z)/20:1(11Z)); TG(22:0/20:5(5Z,8Z,11Z,14Z,17Z)/20:3(5Z,8Z,11Z)); TG(22:0/20:5(5Z,8Z,11Z,14Z,17Z)/22:1(13Z)); TG(22:0/20:5(5Z,8Z,11Z,14Z,17Z)/24:1(15Z)); TG(22:0/20:5(5Z,8Z,11Z,14Z,17Z)/18:2(9Z,12Z)); TG(22:0/20:5(5Z,8Z,11Z,14Z,17Z)/18:3(6Z,9Z,12Z)); TG(22:0/20:5(5Z,8Z,11Z,14Z,17Z)/20:2n6); TG(22:0/20:5(5Z,8Z,11Z,14Z,17Z)/20:3n6); TG(22:0/20:5(5Z,8Z,11Z,14Z,17Z)/20:4(5Z,8Z,11Z,14Z)); TG(22:0/20:5(5Z,8Z,11Z,14Z,17Z)/22:2(13Z,16Z)); TG(22:0/20:5(5Z,8Z,11Z,14Z,17Z)/22:4(7Z,10Z,13Z,16Z)); TG(22:0/20:5(5Z,8Z,11Z,14Z,17Z)/22:5(4Z,7Z,10Z,13Z,16Z)); TG(22:0/20:5(5Z,8Z,11Z,14Z,17Z)/18:3(9Z,12Z,15Z)); TG(22:0/20:5(5Z,8Z,11Z,14Z,17Z)/18:4(6Z,9Z,12Z,15Z)); TG(22:0/20:5(5Z,8Z,11Z,14Z,17Z)/20:4(8Z,11Z,14Z,17Z)); TG(22:0/20:5(5Z,8Z,11Z,14Z,17Z)/20:5(5Z,8Z,11Z,14Z,17Z)); TG(22:0/20:5(5Z,8Z,11Z,14Z,17Z)/22:5(7Z,10Z,13Z,16Z,19Z)); TG(22:0/20:5(5Z,8Z,11Z,14Z,17Z)/22:6(4Z,7Z,10Z,13Z,16Z,19Z)); TG(22:0/20:5(5Z,8Z,11Z,14Z,17Z)/O-18:0); TG(22:0/22:5(7Z,10Z,13Z,16Z,19Z)/22:0); TG(22:0/22:5(7Z,10Z,13Z,16Z,19Z)/24:0); TG(22:0/22:5(7Z,10Z,13Z,16Z,19Z)/14:1(9Z)); TG(22:0/22:5(7Z,10Z,13Z,16Z,19Z)/16:1(9Z)); TG(22:0/22:5(7Z,10Z,13Z,16Z,19Z)/18:1(11Z)); TG(22:0/22:5(7Z,10Z,13Z,16Z,19Z)/18:1(9Z)); TG(22:0/22:5(7Z,10Z,13Z,16Z,19Z)/20:1(11Z)); TG(22:0/22:5(7Z,10Z,13Z,16Z,19Z)/20:3(5Z,8Z,11Z)); TG(22:0/22:5(7Z,10Z,13Z,16Z,19Z)/22:1(13Z)); TG(22:0/22:5(7Z,10Z,13Z,16Z,19Z)/24:1(15Z)); TG(22:0/22:5(7Z,10Z,13Z,16Z,19Z)/18:2(9Z,12Z)); TG(22:0/22:5(7Z,10Z,13Z,16Z,19Z)/18:3(6Z,9Z,12Z)); TG(22:0/22:5(7Z,10Z,13Z,16Z,19Z)/20:2n6); TG(22:0/22:5(7Z,10Z,13Z,16Z,19Z)/20:3n6); TG(22:0/22:5(7Z,10Z,13Z,16Z,19Z)/20:4(5Z,8Z,11Z,14Z)); TG(22:0/22:5(7Z,10Z,13Z,16Z,19Z)/22:2(13Z,16Z)); TG(22:0/22:5(7Z,10Z,13Z,16Z,19Z)/22:4(7Z,10Z,13Z,16Z)); TG(22:0/22:5(7Z,10Z,13Z,16Z,19Z)/22:5(4Z,7Z,10Z,13Z,16Z)); TG(22:0/22:5(7Z,10Z,13Z,16Z,19Z)/18:3(9Z,12Z,15Z)); TG(22:0/22:5(7Z,10Z,13Z,16Z,19Z)/18:4(6Z,9Z,12Z,15Z)); TG(22:0/22:5(7Z,10Z,13Z,16Z,19Z)/20:4(8Z,11Z,14Z,17Z)); TG(22:0/22:5(7Z,10Z,13Z,16Z,19Z)/20:5(5Z,8Z,11Z,14Z,17Z)); TG(22:0/22:5(7Z,10Z,13Z,16Z,19Z)/22:5(7Z,10Z,13Z,16Z,19Z)); TG(22:0/22:5(7Z,10Z,13Z,16Z,19Z)/22:6(4Z,7Z,10Z,13Z,16Z,19Z)); TG(22:0/22:5(7Z,10Z,13Z,16Z,19Z)/O-18:0); TG(22:0/22:6(4Z,7Z,10Z,13Z,16Z,19Z)/22:0); TG(22:0/22:6(4Z,7Z,10Z,13Z,16Z,19Z)/24:0); TG(22:0/22:6(4Z,7Z,10Z,13Z,16Z,19Z)/14:1(9Z)); TG(22:0/22:6(4Z,7Z,10Z,13Z,16Z,19Z)/16:1(9Z)); TG(22:0/22:6(4Z,7Z,10Z,13Z,16Z,19Z)/18:1(11Z)); TG(22:0/22:6(4Z,7Z,10Z,13Z,16Z,19Z)/18:1(9Z)); TG(22:0/22:6(4Z,7Z,10Z,13Z,16Z,19Z)/20:1(11Z)); TG(22:0/22:6(4Z,7Z,10Z,13Z,16Z,19Z)/20:3(5Z,8Z,11Z)); TG(22:0/22:6(4Z,7Z,10Z,13Z,16Z,19Z)/22:1(13Z)); TG(22:0/22:6(4Z,7Z,10Z,13Z,16Z,19Z)/24:1(15Z)); TG(22:0/22:6(4Z,7Z,10Z,13Z,16Z,19Z)/18:2(9Z,12Z)); TG(22:0/22:6(4Z,7Z,10Z,13Z,16Z,19Z)/18:3(6Z,9Z,12Z)); TG(22:0/22:6(4Z,7Z,10Z,13Z,16Z,19Z)/20:2n6); TG(22:0/22:6(4Z,7Z,10Z,13Z,16Z,19Z)/20:3n6); TG(22:0/22:6(4Z,7Z,10Z,13Z,16Z,19Z)/20:4(5Z,8Z,11Z,14Z)); TG(22:0/22:6(4Z,7Z,10Z,13Z,16Z,19Z)/22:2(13Z,16Z)); TG(22:0/22:6(4Z,7Z,10Z,13Z,16Z,19Z)/22:4(7Z,10Z,13Z,16Z)); TG(22:0/22:6(4Z,7Z,10Z,13Z,16Z,19Z)/22:5(4Z,7Z,10Z,13Z,16Z)); TG(22:0/22:6(4Z,7Z,10Z,13Z,16Z,19Z)/18:3(9Z,12Z,15Z)); TG(22:0/22:6(4Z,7Z,10Z,13Z,16Z,19Z)/18:4(6Z,9Z,12Z,15Z)); TG(22:0/22:6(4Z,7Z,10Z,13Z,16Z,19Z)/20:4(8Z,11Z,14Z,17Z)); TG(22:0/22:6(4Z,7Z,10Z,13Z,16Z,19Z)/20:5(5Z,8Z,11Z,14Z,17Z)); TG(22:0/22:6(4Z,7Z,10Z,13Z,16Z,19Z)/22:5(7Z,10Z,13Z,16Z,19Z)); TG(22:0/22:6(4Z,7Z,10Z,13Z,16Z,19Z)/22:6(4Z,7Z,10Z,13Z,16Z,19Z)); TG(22:0/22:6(4Z,7Z,10Z,13Z,16Z,19Z)/O-18:0); TG(22:0/O-18:0/22:0); TG(22:0/O-18:0/24:0); TG(22:0/O-18:0/14:1(9Z)); TG(22:0/O-18:0/16:1(9Z)); TG(22:0/O-18:0/18:1(11Z)); TG(22:0/O-18:0/18:1(9Z)); TG(22:0/O-18:0/20:1(11Z)); TG(22:0/O-18:0/20:3(5Z,8Z,11Z)); TG(22:0/O-18:0/22:1(13Z)); TG(22:0/O-18:0/24:1(15Z)); TG(22:0/O-18:0/18:2(9Z,12Z)); TG(22:0/O-18:0/18:3(6Z,9Z,12Z)); TG(22:0/O-18:0/20:2n6); TG(22:0/O-18:0/20:3n6); TG(22:0/O-18:0/20:4(5Z,8Z,11Z,14Z)); TG(22:0/O-18:0/22:2(13Z,16Z)); TG(22:0/O-18:0/22:4(7Z,10Z,13Z,16Z)); TG(22:0/O-18:0/22:5(4Z,7Z,10Z,13Z,16Z)); TG(22:0/O-18:0/18:3(9Z,12Z,15Z)); TG(22:0/O-18:0/18:4(6Z,9Z,12Z,15Z)); TG(22:0/O-18:0/20:4(8Z,11Z,14Z,17Z)); TG(22:0/O-18:0/20:5(5Z,8Z,11Z,14Z,17Z)); TG(22:0/O-18:0/22:5(7Z,10Z,13Z,16Z,19Z)); TG(22:0/O-18:0/22:6(4Z,7Z,10Z,13Z,16Z,19Z)); TG(24:0/14:0/24:0); TG(24:0/14:0/14:1(9Z)); TG(24:0/14:0/16:1(9Z)); TG(24:0/14:0/18:1(11Z)); TG(24:0/14:0/18:1(9Z)); TG(24:0/14:0/20:1(11Z)); TG(24:0/14:0/20:3(5Z,8Z,11Z)); TG(24:0/14:0/22:1(13Z)); TG(24:0/14:0/24:1(15Z)); TG(24:0/14:0/18:2(9Z,12Z)); TG(24:0/14:0/18:3(6Z,9Z,12Z)); TG(24:0/14:0/20:2n6); TG(24:0/14:0/20:3n6); TG(24:0/14:0/20:4(5Z,8Z,11Z,14Z)); TG(24:0/14:0/22:2(13Z,16Z)); TG(24:0/14:0/22:4(7Z,10Z,13Z,16Z)); TG(24:0/14:0/22:5(4Z,7Z,10Z,13Z,16Z)); TG(24:0/14:0/18:3(9Z,12Z,15Z)); TG(24:0/14:0/18:4(6Z,9Z,12Z,15Z)); TG(24:0/14:0/20:4(8Z,11Z,14Z,17Z)); TG(24:0/14:0/20:5(5Z,8Z,11Z,14Z,17Z)); TG(24:0/14:0/22:5(7Z,10Z,13Z,16Z,19Z)); TG(24:0/14:0/22:6(4Z,7Z,10Z,13Z,16Z,19Z)); TG(24:0/14:0/O-18:0); TG(24:0/15:0/24:0); TG(24:0/15:0/14:1(9Z)); TG(24:0/15:0/16:1(9Z)); TG(24:0/15:0/18:1(11Z)); TG(24:0/15:0/18:1(9Z)); TG(24:0/15:0/20:1(11Z)); TG(24:0/15:0/20:3(5Z,8Z,11Z)); TG(24:0/15:0/22:1(13Z)); TG(24:0/15:0/24:1(15Z)); TG(24:0/15:0/18:2(9Z,12Z)); TG(24:0/15:0/18:3(6Z,9Z,12Z)); TG(24:0/15:0/20:2n6); TG(24:0/15:0/20:3n6); TG(24:0/15:0/20:4(5Z,8Z,11Z,14Z)); TG(24:0/15:0/22:2(13Z,16Z)); TG(24:0/15:0/22:4(7Z,10Z,13Z,16Z)); TG(24:0/15:0/22:5(4Z,7Z,10Z,13Z,16Z)); TG(24:0/15:0/18:3(9Z,12Z,15Z)); TG(24:0/15:0/18:4(6Z,9Z,12Z,15Z)); TG(24:0/15:0/20:4(8Z,11Z,14Z,17Z)); TG(24:0/15:0/20:5(5Z,8Z,11Z,14Z,17Z)); TG(24:0/15:0/22:5(7Z,10Z,13Z,16Z,19Z)); TG(24:0/15:0/22:6(4Z,7Z,10Z,13Z,16Z,19Z)); TG(24:0/15:0/O-18:0); TG(24:0/16:0/24:0); TG(24:0/16:0/14:1(9Z)); TG(24:0/16:0/16:1(9Z)); TG(24:0/16:0/18:1(11Z)); TG(24:0/16:0/18:1(9Z)); TG(24:0/16:0/20:1(11Z)); TG(24:0/16:0/20:3(5Z,8Z,11Z)); TG(24:0/16:0/22:1(13Z)); TG(24:0/16:0/24:1(15Z)); TG(24:0/16:0/18:2(9Z,12Z)); TG(24:0/16:0/18:3(6Z,9Z,12Z)); TG(24:0/16:0/20:2n6); TG(24:0/16:0/20:3n6); TG(24:0/16:0/20:4(5Z,8Z,11Z,14Z)); TG(24:0/16:0/22:2(13Z,16Z)); TG(24:0/16:0/22:4(7Z,10Z,13Z,16Z)); TG(24:0/16:0/22:5(4Z,7Z,10Z,13Z,16Z)); TG(24:0/16:0/18:3(9Z,12Z,15Z)); TG(24:0/16:0/18:4(6Z,9Z,12Z,15Z)); TG(24:0/16:0/20:4(8Z,11Z,14Z,17Z)); TG(24:0/16:0/20:5(5Z,8Z,11Z,14Z,17Z)); TG(24:0/16:0/22:5(7Z,10Z,13Z,16Z,19Z)); TG(24:0/16:0/22:6(4Z,7Z,10Z,13Z,16Z,19Z)); TG(24:0/16:0/O-18:0); TG(24:0/18:0/24:0); TG(24:0/18:0/14:1(9Z)); TG(24:0/18:0/16:1(9Z)); TG(24:0/18:0/18:1(11Z)); TG(24:0/18:0/18:1(9Z)); TG(24:0/18:0/20:1(11Z)); TG(24:0/18:0/20:3(5Z,8Z,11Z)); TG(24:0/18:0/22:1(13Z)); TG(24:0/18:0/24:1(15Z)); TG(24:0/18:0/18:2(9Z,12Z)); TG(24:0/18:0/18:3(6Z,9Z,12Z)); TG(24:0/18:0/20:2n6); TG(24:0/18:0/20:3n6); TG(24:0/18:0/20:4(5Z,8Z,11Z,14Z)); TG(24:0/18:0/22:2(13Z,16Z)); TG(24:0/18:0/22:4(7Z,10Z,13Z,16Z)); TG(24:0/18:0/22:5(4Z,7Z,10Z,13Z,16Z)); TG(24:0/18:0/18:3(9Z,12Z,15Z)); TG(24:0/18:0/18:4(6Z,9Z,12Z,15Z)); TG(24:0/18:0/20:4(8Z,11Z,14Z,17Z)); TG(24:0/18:0/20:5(5Z,8Z,11Z,14Z,17Z)); TG(24:0/18:0/22:5(7Z,10Z,13Z,16Z,19Z)); TG(24:0/18:0/22:6(4Z,7Z,10Z,13Z,16Z,19Z)); TG(24:0/18:0/O-18:0); TG(24:0/20:0/24:0); TG(24:0/20:0/14:1(9Z)); TG(24:0/20:0/16:1(9Z)); TG(24:0/20:0/18:1(11Z)); TG(24:0/20:0/18:1(9Z)); TG(24:0/20:0/20:1(11Z)); TG(24:0/20:0/20:3(5Z,8Z,11Z)); TG(24:0/20:0/22:1(13Z)); TG(24:0/20:0/24:1(15Z)); TG(24:0/20:0/18:2(9Z,12Z)); TG(24:0/20:0/18:3(6Z,9Z,12Z)); TG(24:0/20:0/20:2n6); TG(24:0/20:0/20:3n6); TG(24:0/20:0/20:4(5Z,8Z,11Z,14Z)); TG(24:0/20:0/22:2(13Z,16Z)); TG(24:0/20:0/22:4(7Z,10Z,13Z,16Z)); TG(24:0/20:0/22:5(4Z,7Z,10Z,13Z,16Z)); TG(24:0/20:0/18:3(9Z,12Z,15Z)); TG(24:0/20:0/18:4(6Z,9Z,12Z,15Z)); TG(24:0/20:0/20:4(8Z,11Z,14Z,17Z)); TG(24:0/20:0/20:5(5Z,8Z,11Z,14Z,17Z)); TG(24:0/20:0/22:5(7Z,10Z,13Z,16Z,19Z)); TG(24:0/20:0/22:6(4Z,7Z,10Z,13Z,16Z,19Z)); TG(24:0/20:0/O-18:0); TG(24:0/22:0/24:0); TG(24:0/22:0/14:1(9Z)); TG(24:0/22:0/16:1(9Z)); TG(24:0/22:0/18:1(11Z)); TG(24:0/22:0/18:1(9Z)); TG(24:0/22:0/20:1(11Z)); TG(24:0/22:0/20:3(5Z,8Z,11Z)); TG(24:0/22:0/22:1(13Z)); TG(24:0/22:0/24:1(15Z)); TG(24:0/22:0/18:2(9Z,12Z)); TG(24:0/22:0/18:3(6Z,9Z,12Z)); TG(24:0/22:0/20:2n6); TG(24:0/22:0/20:3n6); TG(24:0/22:0/20:4(5Z,8Z,11Z,14Z)); TG(24:0/22:0/22:2(13Z,16Z)); TG(24:0/22:0/22:4(7Z,10Z,13Z,16Z)); TG(24:0/22:0/22:5(4Z,7Z,10Z,13Z,16Z)); TG(24:0/22:0/18:3(9Z,12Z,15Z)); TG(24:0/22:0/18:4(6Z,9Z,12Z,15Z)); TG(24:0/22:0/20:4(8Z,11Z,14Z,17Z)); TG(24:0/22:0/20:5(5Z,8Z,11Z,14Z,17Z)); TG(24:0/22:0/22:5(7Z,10Z,13Z,16Z,19Z)); TG(24:0/22:0/22:6(4Z,7Z,10Z,13Z,16Z,19Z)); TG(24:0/22:0/O-18:0); TG(24:0/24:0/24:0); TG(24:0/24:0/14:1(9Z)); TG(24:0/24:0/16:1(9Z)); TG(24:0/24:0/18:1(11Z)); TG(24:0/24:0/18:1(9Z)); TG(24:0/24:0/20:1(11Z)); TG(24:0/24:0/20:3(5Z,8Z,11Z)); TG(24:0/24:0/22:1(13Z)); TG(24:0/24:0/24:1(15Z)); TG(24:0/24:0/18:2(9Z,12Z)); TG(24:0/24:0/18:3(6Z,9Z,12Z)); TG(24:0/24:0/20:2n6); TG(24:0/24:0/20:3n6); TG(24:0/24:0/20:4(5Z,8Z,11Z,14Z)); TG(24:0/24:0/22:2(13Z,16Z)); TG(24:0/24:0/22:4(7Z,10Z,13Z,16Z)); TG(24:0/24:0/22:5(4Z,7Z,10Z,13Z,16Z)); TG(24:0/24:0/18:3(9Z,12Z,15Z)); TG(24:0/24:0/18:4(6Z,9Z,12Z,15Z)); TG(24:0/24:0/20:4(8Z,11Z,14Z,17Z)); TG(24:0/24:0/20:5(5Z,8Z,11Z,14Z,17Z)); TG(24:0/24:0/22:5(7Z,10Z,13Z,16Z,19Z)); TG(24:0/24:0/22:6(4Z,7Z,10Z,13Z,16Z,19Z)); TG(24:0/24:0/O-18:0); TG(24:0/14:1(9Z)/24:0); TG(24:0/14:1(9Z)/14:1(9Z)); TG(24:0/14:1(9Z)/16:1(9Z)); TG(24:0/14:1(9Z)/18:1(11Z)); TG(24:0/14:1(9Z)/18:1(9Z)); TG(24:0/14:1(9Z)/20:1(11Z)); TG(24:0/14:1(9Z)/20:3(5Z,8Z,11Z)); TG(24:0/14:1(9Z)/22:1(13Z)); TG(24:0/14:1(9Z)/24:1(15Z)); TG(24:0/14:1(9Z)/18:2(9Z,12Z)); TG(24:0/14:1(9Z)/18:3(6Z,9Z,12Z)); TG(24:0/14:1(9Z)/20:2n6); TG(24:0/14:1(9Z)/20:3n6); TG(24:0/14:1(9Z)/20:4(5Z,8Z,11Z,14Z)); TG(24:0/14:1(9Z)/22:2(13Z,16Z)); TG(24:0/14:1(9Z)/22:4(7Z,10Z,13Z,16Z)); TG(24:0/14:1(9Z)/22:5(4Z,7Z,10Z,13Z,16Z)); TG(24:0/14:1(9Z)/18:3(9Z,12Z,15Z)); TG(24:0/14:1(9Z)/18:4(6Z,9Z,12Z,15Z)); TG(24:0/14:1(9Z)/20:4(8Z,11Z,14Z,17Z)); TG(24:0/14:1(9Z)/20:5(5Z,8Z,11Z,14Z,17Z)); TG(24:0/14:1(9Z)/22:5(7Z,10Z,13Z,16Z,19Z)); TG(24:0/14:1(9Z)/22:6(4Z,7Z,10Z,13Z,16Z,19Z)); TG(24:0/14:1(9Z)/O-18:0); TG(24:0/16:1(9Z)/24:0); TG(24:0/16:1(9Z)/14:1(9Z)); TG(24:0/16:1(9Z)/16:1(9Z)); TG(24:0/16:1(9Z)/18:1(11Z)); TG(24:0/16:1(9Z)/18:1(9Z)); TG(24:0/16:1(9Z)/20:1(11Z)); TG(24:0/16:1(9Z)/20:3(5Z,8Z,11Z)); TG(24:0/16:1(9Z)/22:1(13Z)); TG(24:0/16:1(9Z)/24:1(15Z)); TG(24:0/16:1(9Z)/18:2(9Z,12Z)); TG(24:0/16:1(9Z)/18:3(6Z,9Z,12Z)); TG(24:0/16:1(9Z)/20:2n6); TG(24:0/16:1(9Z)/20:3n6); TG(24:0/16:1(9Z)/20:4(5Z,8Z,11Z,14Z)); TG(24:0/16:1(9Z)/22:2(13Z,16Z)); TG(24:0/16:1(9Z)/22:4(7Z,10Z,13Z,16Z)); TG(24:0/16:1(9Z)/22:5(4Z,7Z,10Z,13Z,16Z)); TG(24:0/16:1(9Z)/18:3(9Z,12Z,15Z)); TG(24:0/16:1(9Z)/18:4(6Z,9Z,12Z,15Z)); TG(24:0/16:1(9Z)/20:4(8Z,11Z,14Z,17Z)); TG(24:0/16:1(9Z)/20:5(5Z,8Z,11Z,14Z,17Z)); TG(24:0/16:1(9Z)/22:5(7Z,10Z,13Z,16Z,19Z)); TG(24:0/16:1(9Z)/22:6(4Z,7Z,10Z,13Z,16Z,19Z)); TG(24:0/16:1(9Z)/O-18:0); TG(24:0/18:1(11Z)/24:0); TG(24:0/18:1(11Z)/14:1(9Z)); TG(24:0/18:1(11Z)/16:1(9Z)); TG(24:0/18:1(11Z)/18:1(11Z)); TG(24:0/18:1(11Z)/18:1(9Z)); TG(24:0/18:1(11Z)/20:1(11Z)); TG(24:0/18:1(11Z)/20:3(5Z,8Z,11Z)); TG(24:0/18:1(11Z)/22:1(13Z)); TG(24:0/18:1(11Z)/24:1(15Z)); TG(24:0/18:1(11Z)/18:2(9Z,12Z)); TG(24:0/18:1(11Z)/18:3(6Z,9Z,12Z)); TG(24:0/18:1(11Z)/20:2n6); TG(24:0/18:1(11Z)/20:3n6); TG(24:0/18:1(11Z)/20:4(5Z,8Z,11Z,14Z)); TG(24:0/18:1(11Z)/22:2(13Z,16Z)); TG(24:0/18:1(11Z)/22:4(7Z,10Z,13Z,16Z)); TG(24:0/18:1(11Z)/22:5(4Z,7Z,10Z,13Z,16Z)); TG(24:0/18:1(11Z)/18:3(9Z,12Z,15Z)); TG(24:0/18:1(11Z)/18:4(6Z,9Z,12Z,15Z)); TG(24:0/18:1(11Z)/20:4(8Z,11Z,14Z,17Z)); TG(24:0/18:1(11Z)/20:5(5Z,8Z,11Z,14Z,17Z)); TG(24:0/18:1(11Z)/22:5(7Z,10Z,13Z,16Z,19Z)); TG(24:0/18:1(11Z)/22:6(4Z,7Z,10Z,13Z,16Z,19Z)); TG(24:0/18:1(11Z)/O-18:0); TG(24:0/18:1(9Z)/24:0); TG(24:0/18:1(9Z)/14:1(9Z)); TG(24:0/18:1(9Z)/16:1(9Z)); TG(24:0/18:1(9Z)/18:1(11Z)); TG(24:0/18:1(9Z)/18:1(9Z)); TG(24:0/18:1(9Z)/20:1(11Z)); TG(24:0/18:1(9Z)/20:3(5Z,8Z,11Z)); TG(24:0/18:1(9Z)/22:1(13Z)); TG(24:0/18:1(9Z)/24:1(15Z)); TG(24:0/18:1(9Z)/18:2(9Z,12Z)); TG(24:0/18:1(9Z)/18:3(6Z,9Z,12Z)); TG(24:0/18:1(9Z)/20:2n6); TG(24:0/18:1(9Z)/20:3n6); TG(24:0/18:1(9Z)/20:4(5Z,8Z,11Z,14Z)); TG(24:0/18:1(9Z)/22:2(13Z,16Z)); TG(24:0/18:1(9Z)/22:4(7Z,10Z,13Z,16Z)); TG(24:0/18:1(9Z)/22:5(4Z,7Z,10Z,13Z,16Z)); TG(24:0/18:1(9Z)/18:3(9Z,12Z,15Z)); TG(24:0/18:1(9Z)/18:4(6Z,9Z,12Z,15Z)); TG(24:0/18:1(9Z)/20:4(8Z,11Z,14Z,17Z)); TG(24:0/18:1(9Z)/20:5(5Z,8Z,11Z,14Z,17Z)); TG(24:0/18:1(9Z)/22:5(7Z,10Z,13Z,16Z,19Z)); TG(24:0/18:1(9Z)/22:6(4Z,7Z,10Z,13Z,16Z,19Z)); TG(24:0/18:1(9Z)/O-18:0); TG(24:0/20:1(11Z)/24:0); TG(24:0/20:1(11Z)/14:1(9Z)); TG(24:0/20:1(11Z)/16:1(9Z)); TG(24:0/20:1(11Z)/18:1(11Z)); TG(24:0/20:1(11Z)/18:1(9Z)); TG(24:0/20:1(11Z)/20:1(11Z)); TG(24:0/20:1(11Z)/20:3(5Z,8Z,11Z)); TG(24:0/20:1(11Z)/22:1(13Z)); TG(24:0/20:1(11Z)/24:1(15Z)); TG(24:0/20:1(11Z)/18:2(9Z,12Z)); TG(24:0/20:1(11Z)/18:3(6Z,9Z,12Z)); TG(24:0/20:1(11Z)/20:2n6); TG(24:0/20:1(11Z)/20:3n6); TG(24:0/20:1(11Z)/20:4(5Z,8Z,11Z,14Z)); TG(24:0/20:1(11Z)/22:2(13Z,16Z)); TG(24:0/20:1(11Z)/22:4(7Z,10Z,13Z,16Z)); TG(24:0/20:1(11Z)/22:5(4Z,7Z,10Z,13Z,16Z)); TG(24:0/20:1(11Z)/18:3(9Z,12Z,15Z)); TG(24:0/20:1(11Z)/18:4(6Z,9Z,12Z,15Z)); TG(24:0/20:1(11Z)/20:4(8Z,11Z,14Z,17Z)); TG(24:0/20:1(11Z)/20:5(5Z,8Z,11Z,14Z,17Z))